AGORA2 Streptococcus agalactiae BSU252: Tetrahydrobiopterin metabolism
Organism: Streptococcus agalactiae BSU252
4 reactions and 4 genes.

reaction | equation | compartment | EC | gene rule | PMID
GTP Cyclohydrolase I | GTP + H2O => 7,8-dihydroneopterin 3-triphosphate(4-) + Formate + H+ | cytosol | 3.5.4.16 | 1105277.3.1826_1.peg | -
Tetrahydrobiopterin-4A-Carbinolamine Dehydratase | 4a-hydroxytetrahydrobiopterin => 6,7-dihydrobiopterin + H2O | cytosol | - | WP_000403414.1 | -
6, 7-Dihydropteridine Reductase | 6,7-dihydrobiopterin + H+ + NADH => NAD+ + 5,6,7,8-tetrahydrobiopterin | cytosol | 1.5.1.34 | SAG0092_RS114920 or SAG0092_RS113745 | -
NADPH:6, 7-Dihydropteridine Oxidoreductase Ec:1.5.1.34 | 6,7-dihydrobiopterin + H+ + NADPH => NADP+ + 5,6,7,8-tetrahydrobiopterin | cytosol | - | SAG0092_RS113745 or SAG0092_RS114920 | -

Genes: SAG0092_RS114920, SAG0092_RS113745, 1105277.3.1826_1.peg, WP_000403414.1